Reactions with no subsystem in an organism or community that the file does not name
Subsystem of SRR9220793.asm1 (Gibbons-Lab/2021_microbiome_course_data), a genome-scale metabolic model of an organism or community that the file does not name. It holds 54 reactions and 49 genes.

reaction | equation | compartment | EC | gene rule | PMID
Aryl alcohol dehydrogenase | NADH + Phenylacetaldehyde <=> NAD+ + Phenylethyl alcohol | cytosol | - | k141_125_10 | -
Acyl-CoA dehydrogenase (decanoyl-CoA) | Decanoyl-CoA (n-C10:0CoA) + NAD+ => Trans-Dec-2-enoyl-CoA + H+ + NADH | cytosol | 1.3.99.3 | k141_240_80 | -
Acyl-CoA dehydrogenase (dodecanoyl-CoA) | Dodecanoyl-CoA (n-C12:0CoA) + NAD+ => Trans-Dodec-2-enoyl-CoA + H+ + NADH | cytosol | - | k141_240_80 | -
Aconitase I | Citrate <=> Cis-Aconitate + H2O | cytosol | - | k141_250_19 | -
Aconitase II | Cis-Aconitate + H2O <=> Isocitrate | cytosol | - | k141_250_19 | -
Phosphoadenylyl selenate reductase  thioredoxin | 3'-Phosphoadenylylselenate + Reduced thioredoxin => 2 H+ + Adenosine 3',5'-bisphosphate + Selenite + Oxidized thioredoxin | cytosol | - | k141_103_16 or k141_244_16 or k141_264_63 | -
Phosphoribosylaminoimidazole carboxylase | 5-amino-1-(5-phospho-D-ribosyl)imidazole + ATP + CO2 + H2O => 5-Carboxyamino-1-(5-phospho-D-ribosyl)imidazole + ADP + 2 H+ + Phosphate | cytosol | - | k141_81_11 | -
Phosphoribosylaminoimidazole carboxymutase | 5-Carboxyamino-1-(5-phospho-D-ribosyl)imidazole => 5-amino-1-(5-phospho-D-ribosyl)imidazole-4-carboxylate | cytosol | - | k141_81_10 | -
Anthranilate synthase (NH3) | Chorismate + Ammonia => Anthranilate + H2O + Pyruvate | cytosol | - | k141_185_23 and k141_53_120 | -
Pyruvate acetaldehydetransferase (decarboxylating) | 2 H+ + Pyruvate + Thiamine diphosphate => 2-(alpha-Hydroxyethyl)thiamine diphosphate + CO2 | cytosol | - | k141_134_3 and k141_265_33 and k141_265_34 | -
2-aceto-2-hydroxybutanoate synthase | 2-(alpha-Hydroxyethyl)thiamine diphosphate + 2-Oxobutanoate => (S)-2-Aceto-2-hydroxybutanoate + H+ + Thiamine diphosphate | cytosol | - | k141_134_3 and k141_265_33 and k141_265_34 | -
PDC | 2-(alpha-Hydroxyethyl)thiamine diphosphate <=> Acetaldehyde + Thiamine diphosphate | cytosol | - | - | -
Biomass reaction | 0.000223 10-Formyltetrahydrofolate + 0.513689 L-Alanine + 0.000223 S-Adenosyl-L-methionine + 0.295792 L-Arginine + 0.241055 L-Asparagine + 0.241055 L-Aspartate + 54.1248 ATP + 0.005205 Calcium + 0.005205 Chloride + 0.000576 CoA + 0.0001 Co2+ + 0.133508 CTP + 0.000709 Copper + 0.09158 L-Cysteine + 0.026166 DATP + 0.027017 DCTP + 0.027017 DGTP + 0.026166 DTTP + 0.000223 FAD + 0.006715 Fe2+ + 0.007808 Iron (Fe3+) + 0.26316 L-Glutamine + 0.26316 L-Glutamate + 0.612638 Glycine + 0.215096 GTP + 48.6015 H2O + 0.094738 L-Histidine + 0.290529 L-Isoleucine + 0.195193 Potassium + 0.450531 L-Leucine + 0.343161 L-Lysine + 0.153686 L-Methionine + 0.008675 Magnesium + 0.000223 5,10-Methylenetetrahydrofolate + 0.000691 Manganese + 0.0001 Menaquinol 8 + 0.001831 NAD+ + 0.000447 NADP+ + 0.185265 L-Phenylalanine + 0.221055 L-Proline + 0.000223 Pyridoxal 5'-phosphate + 0.000223 Riboflavin C17H20N4O6 + 0.215792 L-Serine + 0.004338 Sulfate + 0.000223 5,6,7,8-Tetrahydrofolate + 0.000223 Thiamine diphosphate + 0.253687 L-Threonine + 0.056843 L-Tryptophan + 0.137896 L-Tyrosine + 0.1 Undecaprenyl-diphospho-N-acetylmuramoyl-(N-acetylglucosamine)-L-ala-D-glu-meso-2,6-diaminopimeloyl-D-ala-D-ala + 0.144104 UTP + 0.423162 L-Valine + 0.000341 Zinc => 53.95 ADP + 53.95 H+ + 53.9457 Phosphate + 0.773903 Diphosphate | cytosol | - | - | -
Acetolactate synthase | 2-(alpha-Hydroxyethyl)thiamine diphosphate + Pyruvate => (S)-2-Acetolactate + H+ + Thiamine diphosphate | cytosol | - | k141_134_3 and k141_265_33 and k141_265_34 | -
L-alanine dehydrogenase | 2 H+ + NADH + Ammonia + Pyruvate => L-Alanine + H2O + NAD+ | cytosol | - | k141_126_9 | -
L-asparaginase | L-Asparagine + H2O => L-Aspartate + H+ + Ammonia | cytosol | - | k141_251_82 | -
L-aspartate oxidase (deaminating; oxaloacetate) | L-Aspartate + H2O + O2 => Hydrogen peroxide + H+ + Ammonia + Oxaloacetate | cytosol | - | k141_264_55 | -
Catalase  periplasm | 2 Hydrogen peroxide => 2 H2O + O2 | periplasm | - | k141_53_40 | -
Carbamate kinase | ATP + CO2 + Ammonia => ADP + Carbamoyl phosphate + H+ | cytosol | - | k141_81_12 | -
CTP synthase (NH3) | ATP + Ammonia + UTP => ADP + CTP + H+ + Phosphate | cytosol | - | k141_263_96 | -
Dihydromonapterin reductase | Dihydromonapterin + H+ + NADH => NAD+ + Tetrahydromonapterin | cytosol | - | k141_161_4 | -
Diaminohydroxyphosphoribosylaminopyrimidine deaminase | 2 5 Diamino 6 hydroxy 4 5 phosphoribosylamino pyrimidine + H2O => 5-Amino-6-(5'-phosphoribosylamino)uracil + Ammonia | cytosol | - | k141_79_33 | -
FGFT | N2-Formyl-N1-(5-phospho-D-ribosyl)glycinamide + 2 H+ + 5,6,7,8-Tetrahydrofolate => N1-(5-Phospho-D-ribosyl)glycinamide + H2O + 5,10-Methenyltetrahydrofolate | cytosol | - | k141_108_43 or k141_175_77 | -
Flavodoxin reductase (NADPH) | Flavodoxin (oxidized) - obsolete + H+ + NADPH => Flavodoxin (reduced) - obsolete + NADP+ | cytosol | 1.19.1.1 | (k141_239_38 and k141_7_26) or (k141_7_26 and k141_87_30) | -
Carboxylic acid dissociation | H+ + Bicarbonate <=> Carbonic acid | cytosol | - | none (spontaneous) | -
Histidinol dehydrogenase | L-Histidinol + NAD+ => 2 H+ + L-Histidinal + NADH | cytosol | - | k141_178_71 | -
Histidinal dehydrogenase | H2O + L-Histidinal + NAD+ => H+ + L-Histidine + NADH | cytosol | - | k141_178_71 | -
Hydroxymethylbilane synthase | H2O + 4 Porphobilinogen => 4 H+ + Hydroxymethylbilane + 4 Ammonia | cytosol | - | k141_103_38 | -
Malolactic enzyme | H+ + L-Malate => CO2 + L-Lactate | cytosol | - | k141_125_11 | -
2C-methyl-D-erythritol 2,4 cyclodiphosphate dehydratase (FRDX) | 2-C-methyl-D-erythritol 2,4-cyclodiphosphate + 2 Reduced ferredoxin + H+ => 2 Oxidized ferredoxin + 1-hydroxy-2-methyl-2-(E)-butenyl 4-diphosphate + H2O | cytosol | - | k141_108_62 | -
NADH peroxidase | Hydrogen peroxide + H+ + NADH => 2 H2O + NAD+ | cytosol | 1.11.1.1 | k141_47_51 or (k141_182_21 and k141_182_22) | -
NADH oxidase | H+ + NADH + O2 => Hydrogen peroxide + NAD+ | cytosol | 1.6.3.1, 1.6.3.3 | k141_182_21 or k141_215_2 or k141_47_51 | -
Phosphonate hydrogenase (periplasm) | H2O + Phosphonate => Hydrogen + Phosphate | periplasm | - | k141_237_34 | -
Prenyl transferase | Farnesyl diphosphate + 4 Isopentenyl diphosphate => All-trans-Heptaprenyl diphosphate + 4 Diphosphate | cytosol | - | k141_75_36 | -
L-threonine deaminase | L-Threonine => 2-Oxobutanoate + H+ + Ammonia | cytosol | - | k141_103_8 | -
Thymidine kinase GTPThymidine | GTP + Thymidine => DTMP + GDP + H+ | cytosol | - | k141_141_1 | -
Tryptophan synthase | C'-(3-Indolyl)-glycerol 3-phosphate => Glyceraldehyde 3-phosphate + Indole | cytosol | - | k141_11_3 and k141_11_4 | -
Tryptophan synthase | Indole + L-Serine <=> H2O + L-Tryptophan | cytosol | - | k141_11_3 and k141_11_4 | -
Aromatic amino acid aminotransferase phenylalanine | Indolepyruvate + L-Phenylalanine <=> Phenylpyruvate + L-Tryptophan | cytosol | - | k141_182_27 | -
Aromatic amino acid aminotransferase phenylalanine | 4-Methyl-2-oxopentanoate + L-Phenylalanine <=> L-Leucine + Phenylpyruvate | cytosol | - | k141_182_27 | -
Aromatic amino acid aminotransferase tryptophan | 4-Methyl-2-oxopentanoate + L-Tryptophan <=> Indolepyruvate + L-Leucine | cytosol | - | k141_182_27 | -
Aromatic amino acid aminotransferase tryptophan | (S)-3-Methyl-2-oxopentanoate + L-Tryptophan <=> L-Isoleucine + Indolepyruvate | cytosol | - | k141_182_27 | -
Aromatic amino acid aminotransferase phenylalanine | (S)-3-Methyl-2-oxopentanoate + L-Phenylalanine <=> L-Isoleucine + Phenylpyruvate | cytosol | - | k141_182_27 | -
Aromatic amino acid aminotransferase tyrosine | (S)-3-Methyl-2-oxopentanoate + L-Tyrosine <=> 3-(4-Hydroxyphenyl)pyruvate + L-Isoleucine | cytosol | - | k141_182_27 | -
Aromatic amino acid aminotransferase tyrosine | 4-Methyl-2-oxopentanoate + L-Tyrosine <=> 3-(4-Hydroxyphenyl)pyruvate + L-Leucine | cytosol | - | k141_182_27 | -
Aromatic amino acid aminotransferase tyrosine | Phenylpyruvate + L-Tyrosine <=> 3-(4-Hydroxyphenyl)pyruvate + L-Phenylalanine | cytosol | - | k141_182_27 | -
Aromatic amino acid aminotransferase tyrosine | Indolepyruvate + L-Tyrosine <=> 3-(4-Hydroxyphenyl)pyruvate + L-Tryptophan | cytosol | - | k141_182_27 | -
Phosphoadenylyl selenate reductase  glutaredoxin | 3'-Phosphoadenylylselenate + Glutaredoxin (reduced) => Glutaredoxin (oxidized) + 2 H+ + Adenosine 3',5'-bisphosphate + Selenite | cytosol | - | k141_199_53 | -
Glutaredoxin reductase | Glutaredoxin (oxidized) + 2 Reduced glutathione => Glutaredoxin (reduced) + Oxidized glutathione | cytosol | 1.8.4.2 | k141_199_53 or k141_206_82 or k141_218_41 or k141_251_105 | -
Glutamine synthetase | ATP + L-Glutamate + Ammonia => ADP + L-Glutamine + Phosphate | cytosol | - | k141_194_29 | -
Glutaminase | L-Glutamine + H2O => L-Glutamate + H+ + Ammonia | cytosol | - | k141_88_15 | -
Glutamyl tRNA synthetase | ATP + L-Glutamate + TRNA (Glu) => AMP + L-Glutamyl-tRNA(Glu) + Diphosphate | cytosol | - | k141_236_1 | -
Glycine oxidoreductase (NADH) | Glyoxylate + 2 H+ + NADH + Ammonia => Glycine + H2O + NAD+ | cytosol | - | k141_126_9 | -
Glycine oxidase | Glycine + H2O + O2 => Glyoxylate + Hydrogen peroxide + H+ + Ammonia | cytosol | - | k141_153_11 | -